D-Glutamine and D-glutamate metabolism in Lactobacillus johnsonii (strain FI9785)
Subsystem of Path2Models BMID000000141107, a genome-scale metabolic model of Lactobacillus johnsonii (strain FI9785). It holds 5 reactions and 13 genes.
The model assigns no subsystems; reactions are grouped by the KEGG pathway of their KEGG reaction, so a group may be only a fragment of its pathway. Arrows are two-way because the pipeline did not curate directions.

- H2O + L-glutamine zwitterion ⇌ NH4(+) + L-glutamate in the intracellular. L-Glutamine amidohydrolase (EC 1.4.1.13, 1.4.7.1, 3.5.1.2, 3.5.1.38, 4.3.3.6, 6.3.5.4, 6.3.5.5), encoded by FI9785_579 or FI9785_1405 or MetaCyc_GJ95_141_MONOMER or MetaCyc_GJ95_860_MONOMER or MetaCyc_GJ95_861_MONOMER or MetaCyc_GJ95_933_MONOMER or MetaCyc_GJ95_934_MONOMER.
- L-glutamate ⇌ D-glutamate in the intracellular. glutamate racemase (EC 5.1.1.3), encoded by FI9785_498 or MetaCyc_GJ95_435_MONOMER.
- H(+) + ADP + phosphate + UDP-N-acetylmuramoyl-L-alanyl-D-glutamate(4-) ⇌ UDP-N-acetylmuramoyl-L-alaninate(3-) + ATP + D-glutamate in the intracellular. UDP-N-acetylmuramoyl-L-alanine:D-glutamate ligase(ADP-forming) (EC 6.3.2.9), encoded by FI9785_1234 or MetaCyc_GJ95_1164_MONOMER.
- NH4(+) + D-glutamate ⇌ D-glutamine + H2O in the intracellular. D-Glutamine amidohydrolase (EC 3.5.1.2, 3.5.1.35, 3.5.1.38), encoded by FI9785_579.
- H(+) + UDP-N-acetylmuramoyl-L-alaninate(3-) + ADP + phosphate ⇌ ATP + L-alanine zwitterion + UDP-N-acetyl-alpha-D-muramate in the intracellular. UDP-N-acetylmuramate:L-alanine ligase (ADP-forming) (EC 6.3.2.8), encoded by FI9785_1451 or MetaCyc_GJ95_1383_MONOMER.